Peptidoglycan biosynthesis in an organism or community that the file does not name
Subsystem of 1496.6000.PATRIC.KEGGprot.bhi (csbl/cdifficile_diet_interactions), a genome-scale metabolic model of an organism or community that the file does not name. It holds 8 reactions and 10 genes.
The model file names no subsystems; reactions are grouped by the subsystem or pathway that their identifiers have in BiGG, VMH, KEGG or MetaCyc, so a group may be only a fragment of its pathway.
Identifiers like cari:FNU76_10650 are KEGG genes, often of other species, which seem to stand in for this genome's matching genes.

1. Undecaprenyl-diphosphate phosphohydrolase (rxn03901_c), EC 3.6.1.27
   Bactoprenyl diphosphate + H2O => Phosphate + 2 H+ + Undecaprenylphosphate  (cytosol)
   Genes: cari:FNU76_10650 or pdc:CDIF630_03270 or cdf:CD630_13320

2. Udpmurac(Oyl-L-Ala-D-Gamma-Glu-L-Lys-D-Ala-D-Ala):Undecaprenyl-Phosphate Phospho-N-Acetylmuramoyl-Pentapeptide-Transferase (rxn03903_c), EC 2.7.8.13
   UDPMurAc(oyl-L-Ala-D-gamma-Glu-L-Lys-D-Ala-D-Ala) + Undecaprenylphosphate <=> MurAc(oyl-L-Ala-D-gamma-Glu-L-Lys-D-Ala-D-Ala)-diphospho- undecaprenol + UMP  (cytosol)
   Genes: pdc:CDIF630_02908

3. Udp-N-Acetylmuramoyl-L-Alanyl-Gamma-D-Glutamyl-Meso-2,6-Diaminopimeloyl-D-Alanyl-D-Alanine:Undecaprenyl-Phosphate Phospho-N-Acetylmuramoyl-Pentapeptide-Transferase (rxn03904_c), EC 2.7.8.13
   Undecaprenylphosphate + UDP-N-acetylmuramoyl-L-alanyl-D-glutamyl-6-carboxy-L-lysyl-D-alanyl- D-alanine <=> UMP + Undecaprenyl-diphospho-N-acetylmuramoyl-L-alanyl-D-glutamyl-meso-2-6-diaminopimeloyl-D-alanyl-D-alanine  (cytosol)
   Genes: pdc:CDIF630_02908

4. Udp-N-Acetyl-D-Glucosamine:Undecaprenyl-Diphospho-N-Acetylmuramoyl-L-Alanyl-Gamma-D-Glutamyl-Meso-2,6-Diaminopimeloyl-D-Alanyl-D-Alanine 4-Beta-N-Acetylglucosaminlytransferase (rxn03408_c), EC 2.4.1.227
   Undecaprenyl-diphospho-N-acetylmuramoyl-L-alanyl-D-glutamyl-meso-2-6-diaminopimeloyl-D-alanyl-D-alanine + UDP-N-acetylglucosamine <=> Undecaprenyl-diphospho-N-acetylmuramoyl--N-acetylglucosamine-L-ala-D-glu-meso-2-6-diaminopimeloyl-D-ala-D-ala + UDP  (cytosol)
   Genes: lxy:O159_16300 or pdc:CDIF630_02905

5. Udp-N-Acetyl-D-Glucosamine:N-Acetyl-Alpha-D-Muramyl(Oyl-L-Ala-Gamma-D-Glu-L-Lys-D-Ala-D-Ala)-Diphosphoundecaprenol 4-Beta-N-Acetylglucosaminlytransferase (rxn03933_c), EC 2.4.1.227
   MurAc(oyl-L-Ala-D-gamma-Glu-L-Lys-D-Ala-D-Ala)-diphospho- undecaprenol + UDP-N-acetylglucosamine <=> Undecaprenyl-diphospho-N-acetylmuramoyl-(N-acetylglucosamine)-L-alanyl-gamma-D-glutamyl-L-lysyl-D-alanyl-D-alanine + UDP  (cytosol)
   Genes: lxy:O159_16300 or pdc:CDIF630_02905

6. Udp-N-Acetylmuramoyl-L-Alanyl-D-Glutamyl-L-Lysine:Alanyl-D-Alanine Ligase (Adp-Forming) (rxn03140_c), EC 6.3.2.10
   UDP-N-acetylmuramoyl-L-alanyl-D-glutamyl-L-lysine + ATP + Ala-Ala <=> UDP-N-acetylmuramoyl-L-alanyl-D-glutamyl-L-lysyl-D-alanyl-D-alanine + ADP + Phosphate + H+  (cytosol)
   Genes: dsf:UWK_01734 or halk:CUU95_12670 or cdf:CD630_26550 or thu:AC731_011185

7. UDP-N-acetylmuramoyl-L-alanyl-D-glutamate:L-lysine ligase (rxn02010_c), EC 6.3.2.7
   ATP + L-Lysine + UDP-N-acetylmuramoyl-L-alanyl-D-glutamate => UDP-N-acetylmuramoyl-L-alanyl-gamma-D-glutamyl-L-lysine + ADP + Phosphate + H+  (cytosol)

8. UDP-N-acetylmuramoyl-L-alanyl-D-glutamyl-L-lysine:alanyl-D-alanine (rxn03141_c), EC 6.3.2.10
   UDP-N-acetylmuramoyl-L-alanyl-gamma-D-glutamyl-L-lysine + ATP + Ala-Ala => UDPMurAc(oyl-L-Ala-D-gamma-Glu-L-Lys-D-Ala-D-Ala) + ADP + Phosphate + H+  (cytosol)

Genes: lxy:O159_16300, pdc:CDIF630_02905, cari:FNU76_10650, pdc:CDIF630_03270, cdf:CD630_13320, dsf:UWK_01734, halk:CUU95_12670, cdf:CD630_26550, thu:AC731_011185, pdc:CDIF630_02908